bin_006 (David-Lee86/min-com-choc): heme b biosynthesis II (oxygen-independent)
Organism: an organism or community that the file does not name
4 reactions and 6 genes.

1. Uroporphyrinogen-III carboxy-lyase (UROGENDECARBOX-RXN)
   uroporphyrinogen-III + 4 H+ => coproporphyrinogen III + 4 CO2  (cytosol)
   Genes: bin_006_contig47_9894_10967_-

2. coproporphyrinogen-III:S-adenosyl-L-methionine (HEMN-RXN)
   2 S-adenosyl-L-methionine + coproporphyrinogen III => protoporphyrinogen IX + 2 CO2 + 2 L-methionine + 2 5'-deoxyadenosine  (cytosol)
   Genes: (bin_006_contig61_60103_60999_+) or (bin_006_contig61_60960_61397_+)

3. HemG (RXN0-6259)
   3 a menaquinone + protoporphyrinogen IX => 3 a menaquinol + protoporphyrin IX  (cytosol)
   Genes: bin_006_contig62_3259_3801_-

4. Protoporphyrin ferro-lyase (PROTOHEMEFERROCHELAT-RXN)
   protoporphyrin IX + Fe2+ => protoheme + 2 H+  (cytosol)
   Genes: (bin_006_contig33_102493_103029_+) or (bin_006_contig33_102125_102490_+)